One subsystem of EMBL GEMs Brachyspira pilosicoli P43 6 78, a genome-scale metabolic model of Brachyspira pilosicoli P43 6 78: 13 reactions and 13 genes.
The model file names no subsystems; reactions are grouped by the subsystem or pathway that their identifiers have in BiGG, VMH, KEGG or MetaCyc, so a group may be only a fragment of its pathway.

- L-Aspartate + ATP ⇌ 4-Phospho-L-aspartate + ADP in the cytosol. Aspartate kinase (EC 2.7.2.4), encoded by WP_015274833.1.
- L-Aspartate 4-semialdehyde + NADP+ + Phosphate ⇌ 4-Phospho-L-aspartate + H+ + NADPH in the cytosol. Aspartate-semialdehyde dehydrogenase (EC 1.2.1.11), encoded by WP_013244111.1.
- L-Allo-threonine + NADP+ ⇌ L-2-Amino-3-oxobutanoate + H+ + NADPH in the cytosol. L-allo-threonine dehydrogenase (EC 1.1.1.381), encoded by WP_013243781.1.
- L-Homoserine + NADP+ ⇌ L-Aspartate 4-semialdehyde + H+ + NADPH in the cytosol. Homoserine dehydrogenase (NADPH) (EC 1.1.1.3), encoded by WP_013243025.1.
- L-Aspartate 4-semialdehyde + Pyruvate → 2,3-Dihydrodipicolinate + H+ + 2 H2O in the cytosol. Dihydrodipicolinate synthase, encoded by WP_015274081.1.
- 2,3-Dihydrodipicolinate + H+ + NADPH → NADP+ + 2,3,4,5-Tetrahydrodipicolinate in the cytosol. Dihydrodipicolinate reductase (NADPH) (EC 1.3.1.26), encoded by WP_015274082.1.
- H2O + Succinyl-CoA + 2,3,4,5-Tetrahydrodipicolinate → CoA + N-Succinyl-2-L-amino-6-oxoheptanedioate in the cytosol. Tetrahydrodipicolinate succinylase (EC 2.3.1.117), encoded by WP_015274872.1.
- 2-Oxoglutarate + N-Succinyl-LL-2,6-diaminoheptanedioate ⇌ L-Glutamate + N-Succinyl-2-L-amino-6-oxoheptanedioate in the cytosol. Succinyldiaminopimelate transaminase (EC 2.6.1.17), encoded by WP_015273950.1.
- ATP + L-Homoserine → ADP + H+ + O-Phospho-L-homoserine in the cytosol. Homoserine kinase (EC 2.7.1.39), encoded by WP_015273973.1.
- H2O + O-Phospho-L-homoserine → Phosphate + L-Threonine in the cytosol. Threonine synthase (EC 4.2.3.1), encoded by WP_015273972.1.
- H2O + N-Succinyl-LL-2,6-diaminoheptanedioate → LL-2,6-Diaminoheptanedioate + Succinate in the cytosol. Succinyl-diaminopimelate desuccinylase (EC 3.5.1.18), encoded by WP_013243676.1.
- LL-2,6-Diaminoheptanedioate ⇌ Meso-2,6-Diaminoheptanedioate in the cytosol. Diaminopimelate epimerase (EC 5.1.1.7), encoded by WP_013243183.1.
- Meso-2,6-Diaminoheptanedioate + H+ → CO2 + L-Lysine in the cytosol. Diaminopimelate decarboxylase (EC 4.1.1.20), encoded by WP_013243110.1.

Genes: WP_013244111.1, WP_015274833.1, WP_013243781.1, WP_013243110.1, WP_013243183.1, WP_015274082.1, WP_015274081.1, WP_013243025.1, WP_015273973.1, WP_013243676.1, WP_015273950.1, WP_015274872.1, WP_015273972.1

Subsystem: Threonine and Lysine Metabolism